Phenylalanine metabolism in Ligilactobacillus salivarius NIAS840
Subsystem of Lactobacillus salivarius NIAS840 (Tjmoutinho/Lactobacillus), a genome-scale metabolic model of Ligilactobacillus salivarius NIAS840. It holds 4 reactions and 5 genes.
The model file names no subsystems; reactions are grouped by the subsystem or pathway that their identifiers have in BiGG, VMH, KEGG or MetaCyc, so a group may be only a fragment of its pathway.

1. 2-phenylacetamide amidohydrolase (rxn01843_c), EC 3.5.1.4
   H2O + H+ + 2-Phenylacetamide <-> NH3 + PACT  (cytosol)
   Genes: 1029822_._3_._peg_._1908

2. acetaldehyde:NAD+ oxidoreductase (CoA-acetylating) (rxn00171_c), EC 1.2.1.10
   NAD + CoA + Acetaldehyde <-> NADH + Acetyl-CoA + H+  (cytosol)
   Genes: 1029822_._3_._peg_._1805

3. (S)-3-hydroxyacyl-CoA:NAD+ oxidoreductase (rxn04750_c), EC 1.1.1.157, 1.1.1.35
   NAD + 4 H+ + (3S)-3-Hydroxyadipyl-CoA <-> NADH + 3-Oxoadipyl-CoA  (cytosol)
   Genes: (1029822_._3_._peg_._154 or 1029822_._3_._peg_._155) or (1029822_._3_._peg_._154 or 1029822_._3_._peg_._155)

4. L-Phenylalanine:2-oxoglutarate aminotransferase (rxn00493_c), EC 2.6.1.1, 2.6.1.5, 2.6.1.57
   2-Oxoglutarate + L-Phenylalanine <-> L-Glutamate + Phenylpyruvate  (cytosol)
   Genes: 1029822_._3_._peg_._1208

Genes: 1029822_._3_._peg_._1908, 1029822_._3_._peg_._1805, 1029822_._3_._peg_._154, 1029822_._3_._peg_._155, 1029822_._3_._peg_._1208